A KEGG organism pathway
Organism: Caloramator sp. Dgby_cultured_2 (Prokaryotes > Bacteria > Clostridia > Caloramator)
Projected from a reference pathway through KEGG orthologs, so not all of it need apply to this organism.

[Reaction sequence 1]
Step 1: L-Serine <=> O-Acetyl-L-serine. L-Serine + Acetyl-CoA <=> O-Acetyl-L-serine + CoA (R00586, EC 2.3.1.30). Catalysed by serine O-acetyltransferase: cysE (PWK10_04340).
Step 2: O-Acetyl-L-serine + Hydrogen sulfide <=> L-Cysteine. O-Acetyl-L-serine + Hydrogen sulfide <=> L-Cysteine + Acetate (R00897, EC 2.5.1.47). Catalysed by cysteine synthase: cysK (PWK10_04335).

[Reaction sequence 2]
Step 1: Dimethylallyl diphosphate + Isopentenyl diphosphate <=> Geranyl diphosphate. Dimethylallyl diphosphate + Isopentenyl diphosphate <=> Diphosphate + Geranyl diphosphate (R01658, EC 2.5.1.1). Catalysed by geranylgeranyl diphosphate synthase, type II: PWK10_08180.
Step 2: Geranyl diphosphate + Isopentenyl diphosphate <=> trans,trans-Farnesyl diphosphate. Geranyl diphosphate + Isopentenyl diphosphate <=> Diphosphate + trans,trans-Farnesyl diphosphate (R02003, EC 2.5.1.10). Catalysed by geranylgeranyl diphosphate synthase, type II: PWK10_08180.
Step 3: trans,trans-Farnesyl diphosphate + Isopentenyl diphosphate <=> Geranylgeranyl diphosphate. trans,trans-Farnesyl diphosphate + Isopentenyl diphosphate <=> Diphosphate + Geranylgeranyl diphosphate (R02061, EC 2.5.1.29). Catalysed by geranylgeranyl diphosphate synthase, type II: PWK10_08180.

[Further reactions]
  trans-Anhydromevalonate 5-phosphate <=> Isopentenyl phosphate. trans-Anhydromevalonate 5-phosphate <=> Isopentenyl phosphate + CO2 (R12895, EC 4.1.1.126). Catalysed by flavin prenyltransferase: PWK10_12270.
  3-Methyl-2-oxobutanoic acid <=> L-Valine. L-Valine + 2-Oxoglutarate <=> 3-Methyl-2-oxobutanoic acid + L-Glutamate (R01214, EC 2.6.1.42). Catalysed by branched-chain amino acid aminotransferase: PWK10_09835, PWK10_14420.
  (S)-3-Methyl-2-oxopentanoic acid <=> L-Isoleucine. L-Isoleucine + 2-Oxoglutarate <=> (S)-3-Methyl-2-oxopentanoic acid + L-Glutamate (R02199, EC 2.6.1.42). Catalysed by branched-chain amino acid aminotransferase: PWK10_09835, PWK10_14420.
  3-(Imidazol-4-yl)-2-oxopropyl phosphate <=> L-Histidinol phosphate. L-Histidinol phosphate + 2-Oxoglutarate <=> 3-(Imidazol-4-yl)-2-oxopropyl phosphate + L-Glutamate (R03243, EC 2.6.1.9). Catalysed by histidinol-phosphate aminotransferase: PWK10_02655.
  Glycine <=> L-Serine. 5,10-Methylenetetrahydrofolate + Glycine + H2O <=> Tetrahydrofolate + L-Serine (R00945, EC 2.1.2.1). Catalysed by glycine hydroxymethyltransferase: PWK10_08790.
  Hydroxypyruvate <=> D-Glycerate. D-Glycerate + NAD+ <=> Hydroxypyruvate + NADH + H+ (R01388, EC 1.1.1.26). Catalysed by glyoxylate reductase: PWK10_17085.
  Glycine <=> Ammonia. Glycine + Tetrahydrofolate + NAD+ <=> 5,10-Methylenetetrahydrofolate + Ammonia + CO2 + NADH + H+ (R01221, EC 1.4.1.27). Catalysed by dihydrolipoyl dehydrogenase: PWK10_01590, lpdA (PWK10_09270); glycine cleavage system H protein: gcvH (PWK10_01605).
  Riboflavin <=> FMN. ATP + Riboflavin <=> ADP + FMN (R00549, EC 2.7.1.26). Catalysed by riboflavin kinase / FMN adenylyltransferase: PWK10_06235.
  FMN <=> FAD. ATP + FMN <=> Diphosphate + FAD (R00161, EC 2.7.7.2). Catalysed by riboflavin kinase / FMN adenylyltransferase: PWK10_06235.
  1,4-Dihydroxy-2-naphthoate + all-trans-Polyprenyl diphosphate <=> Demethylmenaquinol. all-trans-Polyprenyl diphosphate + 1,4-Dihydroxy-2-naphthoate <=> Demethylmenaquinol + Diphosphate + CO2 (R10757, EC 2.5.1.74). Catalysed by 1,4-dihydroxy-2-naphthoate polyprenyltransferase: PWK10_00850.
  4-Hydroxy-3-polyprenylbenzoate <=> 2-Polyprenylphenol. 2-Polyprenylphenol + CO2 <=> 4-Hydroxy-3-polyprenylbenzoate (R04985, EC 4.1.1.98). Catalysed by flavin prenyltransferase: PWK10_12270.
  D-Mannose 1-phosphate <=> GDP-mannose. GTP + D-Mannose 1-phosphate <=> Diphosphate + GDP-mannose (R00885, EC 2.7.7.13). Catalysed by mannose-1-phosphate guanylyltransferase: PWK10_13865.
  4-(Cytidine 5'-diphospho)-2-C-methyl-D-erythritol <=> 2-Phospho-4-(cytidine 5'-diphospho)-2-C-methyl-D-erythritol. 4-(Cytidine 5'-diphospho)-2-C-methyl-D-erythritol + ATP <=> 2-Phospho-4-(cytidine 5'-diphospho)-2-C-methyl-D-erythritol + ADP (R05634, EC 2.7.1.148). Catalysed by 4-diphosphocytidyl-2-C-methyl-D-erythritol kinase: ispE (PWK10_13680).
  Anthraniloyl-CoA <=> 2-Methylquinolin-4-ol. Anthraniloyl-CoA + 2 Malonyl-CoA <=> 2-Methylquinolin-4-ol + 3 CO2 + 3 CoA (R12049, EC 2.3.1.-). Catalysed by acyl carrier protein: acpP (PWK10_03315), acpP (PWK10_06505).
  L-Aspartate <=> 4-Phospho-L-aspartate. ATP + L-Aspartate <=> ADP + 4-Phospho-L-aspartate (R00480, EC 2.7.2.4). Catalysed by aspartate kinase: dapG (PWK10_06205).
  2-Dehydro-3-deoxy-D-arabino-heptonate 7-phosphate <=> 3-Dehydroquinate. 2-Dehydro-3-deoxy-D-arabino-heptonate 7-phosphate <=> 3-Dehydroquinate + Orthophosphate (R03083, EC 4.2.3.4). Catalysed by 3-dehydroquinate synthase: PWK10_06820.
  3-Dehydroquinate <=> 3-Dehydroshikimate. 3-Dehydroquinate <=> 3-Dehydroshikimate + H2O (R03084, EC 4.2.1.10). Catalysed by 3-dehydroquinate dehydratase II: aroQ (PWK10_08295).
  Shikimate 3-phosphate <=> 5-O-(1-Carboxyvinyl)-3-phosphoshikimate. Phosphoenolpyruvate + Shikimate 3-phosphate <=> Orthophosphate + 5-O-(1-Carboxyvinyl)-3-phosphoshikimate (R03460, EC 2.5.1.19). Catalysed by 3-phosphoshikimate 1-carboxyvinyltransferase: PWK10_06800.
  D-Glucose 1-phosphate <=> ADP-glucose. ATP + D-Glucose 1-phosphate <=> Diphosphate + ADP-glucose (R00948, EC 2.7.7.27). Catalysed by glucose-1-phosphate adenylyltransferase: PWK10_09970.
  N-(L-Arginino)succinate <=> L-Arginine. N-(L-Arginino)succinate <=> Fumarate + L-Arginine (R01086, EC 4.3.2.1). Catalysed by argininosuccinate lyase: argH (PWK10_09330).
  L-Homoserine <=> O-Phospho-L-homoserine. ATP + L-Homoserine <=> ADP + O-Phospho-L-homoserine (R01771, EC 2.7.1.39). Catalysed by homoserine kinase: thrB (PWK10_16515).
  Phenylpyruvate <=> L-Phenylalanine. L-Phenylalanine + 2-Oxoglutarate <=> Phenylpyruvate + L-Glutamate (R00694, EC 2.6.1.1, 2.6.1.9). Catalysed by aspartate aminotransferase: PWK10_08465; histidinol-phosphate aminotransferase: PWK10_02655.
  L-Ornithine <=> D-Ornithine (R00672, EC 5.1.1.12). Catalysed by ornithine racemase: PWK10_07105.
  Acetyl-CoA <=> Malonyl-CoA. ATP + Acetyl-CoA + HCO3- <=> ADP + Orthophosphate + Malonyl-CoA (R00742, EC 6.4.1.2). Catalysed by acetyl-CoA carboxylase carboxyl transferase subunit alpha: PWK10_03365.
  cis-beta-D-Glucosyl-2-hydroxycinnamate <=> cis-2-Hydroxycinnamate. cis-beta-D-Glucosyl-2-hydroxycinnamate + H2O <=> cis-2-Hydroxycinnamate + D-Glucose (R04998, EC 3.2.1.21). Catalysed by beta-glucosidase: PWK10_01795.
  L-Aspartate <=> Oxaloacetate. L-Aspartate + 2-Oxoglutarate <=> Oxaloacetate + L-Glutamate (R00355, EC 2.6.1.1). Catalysed by aspartate aminotransferase: PWK10_08465.
  Oxaloacetate <=> Phosphoenolpyruvate. ATP + Oxaloacetate <=> ADP + Phosphoenolpyruvate + CO2 (R00341, EC 4.1.1.49). Catalysed by phosphoenolpyruvate carboxykinase (ATP): pckA (PWK10_05160).
  Pyruvate <=> Acetyl-CoA. Pyruvate + CoA + NAD+ <=> Acetyl-CoA + CO2 + NADH + H+ (R00209, EC 1.2.1.104). Catalysed by dihydrolipoyl dehydrogenase: PWK10_01590, lpdA.
  Pyruvate <=> Acetyl-CoA. 2 Reduced ferredoxin + Acetyl-CoA + CO2 + 2 H+ <=> 2 Oxidized ferredoxin + Pyruvate + CoA (R01196, EC 1.2.7.1, 1.2.7.11). Catalysed by pyruvate ferredoxin oxidoreductase beta subunit: PWK10_17165; pyruvate ferredoxin oxidoreductase delta subunit: PWK10_17155; pyruvate ferredoxin oxidoreductase gamma subunit: PWK10_17150; 2-oxoglutarate/2-oxoacid ferredoxin oxidoreductase subunit alpha: PWK10_02080; 2-oxoglutarate/2-oxoacid ferredoxin oxidoreductase subunit beta: PWK10_02085.
  4-Coumarate <=> 4-Hydroxystyrene. 4-Coumarate <=> 4-Hydroxystyrene + CO2 (R02952, EC 4.1.1.102). Catalysed by flavin prenyltransferase: PWK10_12270.
  L-Tyrosine <=> 3-(4-Hydroxyphenyl)pyruvate. L-Tyrosine + 2-Oxoglutarate <=> 3-(4-Hydroxyphenyl)pyruvate + L-Glutamate (R00734, EC 2.6.1.1, 2.6.1.9). Catalysed by aspartate aminotransferase: PWK10_08465; histidinol-phosphate aminotransferase: PWK10_02655.
  2-Oxoglutarate <=> Succinyl-CoA. 2 Reduced ferredoxin + Succinyl-CoA + CO2 + 2 H+ <=> 2 Oxidized ferredoxin + 2-Oxoglutarate + CoA (R01197, EC 1.2.7.11, 1.2.7.3). Catalysed by 2-oxoglutarate/2-oxoacid ferredoxin oxidoreductase subunit alpha: PWK10_02080; 2-oxoglutarate/2-oxoacid ferredoxin oxidoreductase subunit beta: PWK10_02085; 2-oxoglutarate ferredoxin oxidoreductase subunit delta: PWK10_02075; 2-oxoglutarate ferredoxin oxidoreductase subunit gamma: PWK10_02090.
  2-Oxoglutarate <=> Succinyl-CoA. 2-Oxoglutarate + CoA + NAD+ <=> Succinyl-CoA + CO2 + NADH + H+ (R08549, EC 1.2.1.105). Catalysed by dihydrolipoyl dehydrogenase: PWK10_01590, lpdA.
  3-Phospho-D-glycerate <=> 3-Phospho-D-glyceroyl phosphate. ATP + 3-Phospho-D-glycerate <=> ADP + 3-Phospho-D-glyceroyl phosphate (R01512, EC 2.7.2.3). Catalysed by phosphoglycerate kinase: PWK10_04590.
  2-Oxo-5-methylthiopentanoic acid <=> Homomethionine. 2-Oxo-5-methylthiopentanoic acid + L-Amino acid <=> Homomethionine + 2-Oxo acid (R08622, EC 2.6.1.-). Catalysed by branched-chain amino acid aminotransferase: PWK10_09835, PWK10_14420.
  2-Phospho-D-glycerate <=> Phosphoenolpyruvate. 2-Phospho-D-glycerate <=> Phosphoenolpyruvate + H2O (R00658, EC 4.2.1.11). Catalysed by enolase 1/2/3: eno (PWK10_04605).
  2-Phospho-D-glycerate <=> 3-Phospho-D-glycerate (R01518, EC 5.4.2.12). Catalysed by 2,3-bisphosphoglycerate-independent phosphoglycerate mutase: gpmI (PWK10_04600).
  Ammonia <=> Carbamoyl phosphate. ATP + Ammonia + HCO3- <=> ADP + Carbamoyl phosphate + H2O (R00150, EC 2.7.2.2). Catalysed by carbamate kinase: arcC (PWK10_13095).
  Ammonia <=> L-Glutamine. L-Glutamine + H2O <=> L-Glutamate + Ammonia (R00256, EC 3.5.1.2). Catalysed by glutaminase: glsA (PWK10_11560).
  L-Proline <=> (S)-1-Pyrroline-5-carboxylate. L-Proline + NAD+ <=> (S)-1-Pyrroline-5-carboxylate + NADH + H+ (R01248, EC 1.5.1.2). Catalysed by pyrroline-5-carboxylate reductase: PWK10_06100.
  L-Proline <=> (S)-1-Pyrroline-5-carboxylate. L-Proline + NADP+ <=> (S)-1-Pyrroline-5-carboxylate + NADPH + H+ (R01251, EC 1.5.1.2). Catalysed by pyrroline-5-carboxylate reductase: PWK10_06100.
  Phosphatidylserine <=> Phosphatidylethanolamine. Phosphatidylserine <=> Phosphatidylethanolamine + CO2 (R02055, EC 4.1.1.65). Catalysed by phosphatidylserine decarboxylase: PWK10_04305.
  Phosphatidate <=> 1-Acyl-sn-glycerol 3-phosphate. Phosphatidate + CoA <=> 1-Acyl-sn-glycerol 3-phosphate + Acyl-CoA (R02241, EC 2.3.1.51). Catalysed by 1-acyl-sn-glycerol-3-phosphate acyltransferase: PWK10_07260.
  ADP <=> ATP. ATP + NDP <=> ADP + Nucleoside triphosphate (R00331, EC 2.7.4.6). Catalysed by nucleoside-diphosphate kinase: ndk (PWK10_10985).
  S-Adenosylmethioninamine + Putrescine <=> Spermidine. S-Adenosylmethioninamine + Putrescine <=> 5'-Methylthioadenosine + Spermidine (R01920, EC 2.5.1.16). Catalysed by spermidine synthase: PWK10_14395.
  D-Ribulose 5-phosphate <=> D-Xylulose 5-phosphate (R01529, EC 5.1.3.1). Catalysed by ribulose-phosphate 3-epimerase: rpe (PWK10_06605).
  D-Fructose 6-phosphate <=> D-Fructose 1,6-bisphosphate. ATP + D-Fructose 6-phosphate <=> ADP + D-Fructose 1,6-bisphosphate (R00756, EC 2.7.1.11). Catalysed by 6-phosphofructokinase 1: pfkA (PWK10_02720); ATP-dependent phosphofructokinase / diphosphate-dependent phosphofructokinase: PWK10_17065.
  D-Fructose 1,6-bisphosphate <=> Glycerone phosphate + D-Glyceraldehyde 3-phosphate (R01068, EC 4.1.2.13). Catalysed by fructose-bisphosphate aldolase, class II: fba (PWK10_04200).
  D-Glyceraldehyde 3-phosphate <=> 3-Phospho-D-glyceroyl phosphate. D-Glyceraldehyde 3-phosphate + Orthophosphate + NAD+ <=> 3-Phospho-D-glyceroyl phosphate + NADH + H+ (R01061, EC 1.2.1.12). Catalysed by glyceraldehyde 3-phosphate dehydrogenase (phosphorylating): gap (PWK10_04585).
  D-Glyceraldehyde 3-phosphate + D-Fructose 6-phosphate <=> D-Erythrose 4-phosphate + D-Xylulose 5-phosphate. D-Fructose 6-phosphate + D-Glyceraldehyde 3-phosphate <=> D-Erythrose 4-phosphate + D-Xylulose 5-phosphate (R01067, EC 2.2.1.1). Catalysed by transketolase: PWK10_02440.
  D-Glyceraldehyde 3-phosphate + Sedoheptulose 7-phosphate <=> D-Xylulose 5-phosphate + D-Ribose 5-phosphate. Sedoheptulose 7-phosphate + D-Glyceraldehyde 3-phosphate <=> D-Ribose 5-phosphate + D-Xylulose 5-phosphate (R01641, EC 2.2.1.1). Catalysed by transketolase: PWK10_02440.
  D-Ribose 5-phosphate <=> 5-Phospho-alpha-D-ribose 1-diphosphate. ATP + D-Ribose 5-phosphate <=> AMP + 5-Phospho-alpha-D-ribose 1-diphosphate (R01049, EC 2.7.6.1). Catalysed by ribose-phosphate pyrophosphokinase: PWK10_17850.
  D-Glyceraldehyde 3-phosphate + Sedoheptulose 7-phosphate <=> D-Erythrose 4-phosphate + D-Fructose 6-phosphate. Sedoheptulose 7-phosphate + D-Glyceraldehyde 3-phosphate <=> D-Erythrose 4-phosphate + D-Fructose 6-phosphate (R08575, EC 2.2.1.2). Catalysed by transaldolase: fsa (PWK10_13565).
  D-Fructose 6-phosphate <=> D-Fructose 1,6-bisphosphate. Diphosphate + D-Fructose 6-phosphate <=> Orthophosphate + D-Fructose 1,6-bisphosphate (R00764, EC 2.7.1.90). Catalysed by ATP-dependent phosphofructokinase / diphosphate-dependent phosphofructokinase: PWK10_17065.
  2-Oxoadipate <=> Glutaryl-CoA. 2-Oxoadipate + CoA + NAD+ <=> Glutaryl-CoA + CO2 + NADH + H+ (R01933, EC 1.2.1.-). Catalysed by dihydrolipoyl dehydrogenase: PWK10_01590, lpdA.
  S-Adenosyl-L-methionine <=> S-Adenosylmethioninamine. S-Adenosyl-L-methionine + H+ <=> S-Adenosylmethioninamine + CO2 (R00178, EC 4.1.1.50). Catalysed by S-adenosylmethionine decarboxylase: speD (PWK10_07245).
  L-Arginine <=> L-Citrulline. L-Arginine + H2O <=> L-Citrulline + Ammonia (R00552, EC 3.5.3.6). Catalysed by arginine deiminase: arcA (PWK10_13105).
  (S)-Malate <=> Fumarate. (S)-Malate <=> Fumarate + H2O (R01082, EC 4.2.1.2). Catalysed by fumarate hydratase subunit alpha: PWK10_11610; fumarate hydratase subunit beta: PWK10_11605.
  D-Glucose 1-phosphate <=> alpha-D-Glucose 6-phosphate (R00959, EC 5.4.2.2). Catalysed by phosphoglucomutase: PWK10_09565.
  alpha-D-Glucose 6-phosphate <=> beta-D-Glucose 6-phosphate (R02739, EC 5.3.1.9). Catalysed by glucose-6-phosphate isomerase: PWK10_04020.
  alpha-D-Glucose 6-phosphate <=> beta-D-Fructose 6-phosphate (R02740, EC 5.3.1.9). Catalysed by glucose-6-phosphate isomerase: PWK10_04020.
  alpha-D-Glucose 6-phosphate <=> D-Fructose 6-phosphate (R13199, EC 5.3.1.9). Catalysed by glucose-6-phosphate isomerase: PWK10_04020.
  D-Glucose 1-phosphate <=> D-Glucose 6-phosphate (R08639, EC 5.4.2.2). Catalysed by phosphoglucomutase: PWK10_09565.
  D-Glucose 6-phosphate <=> D-Glucose. ATP + D-Glucose <=> ADP + D-Glucose 6-phosphate (R00299, EC 2.7.1.2). Catalysed by glucokinase: PWK10_04795, PWK10_12470.
  D-Glucose 6-phosphate <=> D-Fructose 6-phosphate (R00771, EC 5.3.1.9). Catalysed by glucose-6-phosphate isomerase: PWK10_04020.
  Starch <=> D-Glucose 1-phosphate. Starch + Orthophosphate <=> Amylose + D-Glucose 1-phosphate (R02111, EC 2.4.1.1). Catalysed by glycogen phosphorylase: PWK10_09960; pullulanase: pulA (PWK10_09855).
  Starch <=> Maltose + Dextrin. Starch <=> Dextrin + Maltose (R02112, EC 3.2.1.1). Catalysed by alpha-amylase: PWK10_04170.
  Maltodextrin <=> Maltose. Maltodextrin + H2O <=> Maltose (R11262, EC 3.2.1.1). Catalysed by alpha-amylase: PWK10_04170.
  L-Threonine <=> Glycine. L-Threonine <=> Glycine + Acetaldehyde (R00751, EC 4.1.2.48). Catalysed by threonine aldolase: PWK10_00860.
  Aminofructose 6-phosphate <=> Iminoerythrose 4-phosphate. Aminofructose 6-phosphate + D-Ribose 5-phosphate <=> Iminoerythrose 4-phosphate + Sedoheptulose 7-phosphate (R06590, EC 2.2.1.1). Catalysed by transketolase: PWK10_02440.
  Xanthosine 5'-phosphate <=> Xanthine. Xanthosine 5'-phosphate + Diphosphate <=> Xanthine + 5-Phospho-alpha-D-ribose 1-diphosphate (R02142, EC 2.4.2.8). Catalysed by hypoxanthine phosphoribosyltransferase: hpt (PWK10_18090).
  Xanthosine 5'-phosphate <=> Xanthosine. Xanthosine 5'-phosphate + H2O <=> Xanthosine + Orthophosphate (R02719, EC 3.1.3.5). Catalysed by 2',3'-cyclic-nucleotide 2'-phosphodiesterase / 3'-nucleotidase / 5'-nucleotidase: PWK10_12895.
  Xanthosine <=> Xanthine. Xanthosine + Orthophosphate <=> Xanthine + alpha-D-Ribose 1-phosphate (R02297, EC 2.4.2.1). Catalysed by purine-nucleoside phosphorylase: PWK10_08085, PWK10_08090.
  Ethanol <=> Acetaldehyde. Ethanol + NAD+ <=> Acetaldehyde + NADH + H+ (R00754, EC 1.1.1.1). Catalysed by acetaldehyde dehydrogenase / alcohol dehydrogenase: adhE (PWK10_12690).
  L-Leucine <=> 4-Methyl-2-oxopentanoate. L-Leucine + 2-Oxoglutarate <=> 4-Methyl-2-oxopentanoate + L-Glutamate (R01090, EC 2.6.1.42). Catalysed by branched-chain amino acid aminotransferase: PWK10_09835, PWK10_14420.
  Butanoyl-CoA <=> Crotonoyl-CoA. Butanoyl-CoA + FAD <=> FADH2 + Crotonoyl-CoA (R01175, EC 1.3.8.1). Catalysed by butyryl-CoA dehydrogenase: PWK10_11550.
  beta-D-Glucose <=> beta-D-Glucose 6-phosphate. ATP + beta-D-Glucose <=> ADP + beta-D-Glucose 6-phosphate (R01600, EC 2.7.1.2). Catalysed by glucokinase: PWK10_04795, PWK10_12470.
  Apo-[acyl-carrier protein] <=> Acyl-carrier protein. CoA + Apo-[acyl-carrier protein] <=> Adenosine 3',5'-bisphosphate + Acyl-carrier protein (R01625, EC 2.7.8.7). Catalysed by holo-[acyl-carrier protein] synthase: acpS (PWK10_02400).
  alpha-D-Glucose <=> alpha-D-Glucose 6-phosphate. ATP + alpha-D-Glucose <=> ADP + alpha-D-Glucose 6-phosphate (R01786, EC 2.7.1.2). Catalysed by glucokinase: PWK10_04795, PWK10_12470.
  Prunasin <=> Mandelonitrile. Prunasin + H2O <=> Mandelonitrile + D-Glucose (R02558, EC 3.2.1.21). Catalysed by beta-glucosidase: PWK10_01795.
  Prunasin <=> Amygdalin. Prunasin + D-Glucose <=> Amygdalin + H2O (R02985, EC 3.2.1.21). Catalysed by beta-glucosidase: PWK10_01795.
  (S)-2-Methylbutanoyl-CoA <=> 2-Methylbut-2-enoyl-CoA. (S)-2-Methylbutanoyl-CoA + Acceptor <=> 2-Methylbut-2-enoyl-CoA + Reduced acceptor (R03172, EC 1.3.8.1). Catalysed by butyryl-CoA dehydrogenase: PWK10_11550.
  5'-Phosphoribosyl-N-formylglycinamide <=> 2-(Formamido)-N1-(5'-phosphoribosyl)acetamidine. ATP + 5'-Phosphoribosyl-N-formylglycinamide + L-Glutamine + H2O <=> ADP + Orthophosphate + 2-(Formamido)-N1-(5'-phosphoribosyl)acetamidine + L-Glutamate (R04463, EC 6.3.5.3). Catalysed by phosphoribosylformylglycinamidine synthase subunit PurS: purS (PWK10_16850).
  Aminoimidazole ribotide <=> 5-Carboxyamino-1-(5-phospho-D-ribosyl)imidazole. ATP + Aminoimidazole ribotide + HCO3- <=> ADP + Orthophosphate + 5-Carboxyamino-1-(5-phospho-D-ribosyl)imidazole (R07404, EC 6.3.4.18). Catalysed by 5-(carboxyamino)imidazole ribonucleotide synthase: PWK10_16865.
  5-Carboxyamino-1-(5-phospho-D-ribosyl)imidazole <=> 1-(5-Phospho-D-ribosyl)-5-amino-4-imidazolecarboxylate (R07405, EC 5.4.99.18). Catalysed by 5-(carboxyamino)imidazole ribonucleotide mutase: purE (PWK10_16870).
  N6-Acetyl-LL-2,6-diaminoheptanedioate <=> N-Acetyl-L-2-amino-6-oxopimelate. N6-Acetyl-LL-2,6-diaminoheptanedioate + 2-Oxoglutarate <=> N-Acetyl-L-2-amino-6-oxopimelate + L-Glutamate (R04467, EC 2.6.1.-). Catalysed by aminotransferase: PWK10_10540.
  Sucrose <=> D-Fructose. Sucrose + H2O <=> D-Fructose + D-Glucose (R00801, EC 3.2.1.20). Catalysed by alpha-glucosidase: PWK10_02320.
  Enzyme N6-(dihydrolipoyl)lysine + NAD+ <=> Enzyme N6-(lipoyl)lysine + NADH + H+ (R07618, EC 1.8.1.4). Catalysed by dihydrolipoyl dehydrogenase: PWK10_01590, lpdA.

This pathway is Biosynthesis of secondary metabolites - Caloramator sp. Dgby_cultured_2.
KEGG pathway cald01110
Class: Pathway map

[Modules complete in this genome]
  Cysteine biosynthesis, serine => cysteine (M00021)
